Intestinimonas_butyriciproducens_ER1_SEED_model (LuisSoares/MMinte): Valine, leucine and isoleucine biosynthesis
Organism: Intestinimonas butyriciproducens
12 reactions and 10 genes.
The model file names no subsystems; reactions are grouped by the subsystem or pathway that their identifiers have in BiGG, VMH, KEGG or MetaCyc, so a group may be only a fragment of its pathway.

- H2O + Acetyl-CoA + 3-Methyl-2-oxobutanoate → CoA + H+ + 2-Isopropylmalate in the cytosol_0. acetyl CoA 3 methyl 2 oxobutanoate C acetyltransferase thioester hydrolysing carboxymethyl forming (EC 2.3.3.13, 4.1.3.12), encoded by fig|1297617.3.peg.359.
- 2-Isopropylmalate ⇌ H2O + 2-Isopropylmaleate in the cytosol_0. 2-Isopropylmalate hydro-lyase (EC 4.2.1.33), encoded by (fig|1297617.3.peg.600 or fig|1297617.3.peg.2879) or (fig|1297617.3.peg.2878 or fig|1297617.3.peg.601) or ((fig|1297617.3.peg.2878 or fig|1297617.3.peg.601) and (fig|1297617.3.peg.600 or fig|1297617.3.peg.2879)).
- 3-Isopropylmalate ⇌ H2O + 2-Isopropylmaleate in the cytosol_0. 3-Isopropylmalate hydro-lyase (EC 4.2.1.33), encoded by (fig|1297617.3.peg.600 or fig|1297617.3.peg.2879) or (fig|1297617.3.peg.2878 or fig|1297617.3.peg.601) or ((fig|1297617.3.peg.2878 or fig|1297617.3.peg.601) and (fig|1297617.3.peg.600 or fig|1297617.3.peg.2879)).
- 2-Aceto-2-hydroxybutanoate ⇌ (R)-3-Hydroxy-3-methyl-2-oxopentanoate in the cytosol_0. (S)-2-Aceto-2-hydroxybutanoate:NADP+ oxidoreductase (isomerizing) (EC 1.1.1.86, 5.4.99.3), encoded by fig|1297617.3.peg.1420 or fig|1297617.3.peg.1420.
- NADP + 2,3-Dihydroxy-3-methylvalerate ⇌ NADPH + H+ + (R)-3-Hydroxy-3-methyl-2-oxopentanoate in the cytosol_0. 2 3 Dihydroxy 3 methylpentanoate NADP oxidoreductase isomerizing (EC 1.1.1.86), encoded by fig|1297617.3.peg.1420 or fig|1297617.3.peg.1420.
- NAD + 3-Isopropylmalate ⇌ NADH + H+ + 2-isopropyl-3-oxosuccinate in the cytosol_0. 3-Isopropylmalate:NAD+ oxidoreductase (EC 1.1.1.85), encoded by fig|1297617.3.peg.599 or fig|1297617.3.peg.599.
- H+ + 2-isopropyl-3-oxosuccinate → CO2 + 4MOP in the cytosol_0. 2-Oxo-4-methyl-3-carboxypentanoate decarboxylation, encoded by fig|1297617.3.peg.599.
- 2,3-Dihydroxy-3-methylvalerate → H2O + 3MOP in the cytosol_0. 2 3 Dihydroxy 3 methylpentanoate hydro lyase (EC 4.2.1.9), encoded by fig|1297617.3.peg.1423 or fig|1297617.3.peg.44.
- NADH + CO2 + 2-Oxobutyrate ⇌ NAD + D-erythro-3-Methylmalate in the cytosol_0. 2R 3S 3 methylmalate NAD oxidoreductase (EC 1.1.1.85), encoded by fig|1297617.3.peg.599.
- H2O + Citraconate ⇌ D-erythro-3-Methylmalate in the cytosol_0. rxn02751, encoded by fig|1297617.3.peg.1780.
- D-Citramalate ⇌ H2O + Citraconate in the cytosol_0. 2 Methylmalate hydro lyase (EC 4.2.1.35), encoded by fig|1297617.3.peg.1780.
- NADP + 2,3-Dihydroxy-isovalerate ⇌ NADPH + H+ + 2-Oxo-3-hydroxyisovalerate in the cytosol_0. 2 3 Dihydroxy 3 methylbutanoate NADP oxidoreductase isomerizing (EC 1.1.1.86), encoded by fig|1297617.3.peg.1420 or fig|1297617.3.peg.1420.